The Consensus Genome-Scale Metabolic Model of Yeast (hongzhonglu/digital_cell_course): tRNA metabolism
Organism: Saccharomyces cerevisiae S288C
23 reactions and 24 genes.

reaction | equation | compartment | EC | gene rule | PMID
alanyl-tRNA synthetase | ATP + L-alanine + tRNA(Ala) => Ala-tRNA(Ala) + AMP + diphosphate | cytoplasm | 6.1.1.7 | ALA1 | 7761427
Asparaginyl-tRNA synthetase | ATP + L-asparagine + tRNA(Asn) => AMP + Asn-tRNA(Asn) + diphosphate | cytoplasm | 6.1.1.22 | DED81 | 9605503
Aspartyl-tRNA synthetase | ATP + L-aspartate + tRNA(Asp) => AMP + Asp-tRNA(Asp) + diphosphate | cytoplasm | 6.1.1.12 | DPS1 | 3902099
cysteinyl-tRNA synthetase | ATP + L-cysteine + tRNA(Cys) => AMP + Cys-tRNA(Cys) + diphosphate | cytoplasm | 6.1.1.16 | CRS1 | 9523015
glutaminyl-tRNA synthetase | ATP + L-glutamine + tRNA(Gln) => AMP + diphosphate + Gln-tRNA(Gln) | cytoplasm | 6.1.1.18 | GLN4 | 2991203
glutamyl-tRNA synthetase | ATP + L-glutamate + tRNA(Glu) => AMP + diphosphate + Glu-tRNA(Glu) | cytoplasm | 6.1.1.17 | GUS1 | -
glycyl-tRNA synthetase | ATP + L-glycine + tRNA(Gly) => AMP + diphosphate + Gly-tRNA(Gly) | cytoplasm | 6.1.1.14 | GRS1 or GRS2 | 10874035
histidyl-tRNA synthetase | ATP + L-histidine + tRNA(His) => AMP + diphosphate + His-tRNA(His) | cytoplasm | 6.1.1.21 | HTS1 | 1459448
histidyl-tRNA synthetase | ATP + L-histidine + tRNA(His) => AMP + diphosphate + His-tRNA(His) | mitochondrion | 6.1.1.21 | HTS1 | 1459448
isoleucyl-tRNA synthetase | ATP + L-isoleucine + tRNA(Ile) => AMP + diphosphate + Ile-tRNA(Ile) | cytoplasm | 6.1.1.5 | ILS1 | 7619074
leucyl-tRNA synthetase | ATP + L-leucine + tRNA(Leu) => AMP + diphosphate + Leu-tRNA(Leu) | cytoplasm | 6.1.1.4 | CDC60 | 9742237
lysyl-tRNA synthetase | ATP + L-lysine + tRNA(Lys) => AMP + diphosphate + Lys-tRNA(Lys) | cytoplasm | 6.1.1.6 | KRS1 | 2903861
methionyl-tRNA synthetase | ATP + L-methionine + tRNA(Met) => AMP + diphosphate + Met-tRNA(Met) | cytoplasm | 6.1.1.10 | MES1 | 6304034
phenylalanyl-tRNA synthetase | ATP + L-phenylalanine + tRNA(Phe) => AMP + diphosphate + Phe-tRNA(Phe) | cytoplasm | 6.1.1.20 | FRS2 and FRS1 | 3049607
prolyl-tRNA synthetase | ATP + L-proline + tRNA(Pro) => AMP + diphosphate + Pro-tRNA(Pro) | cytoplasm | 6.1.1.15 | YHR020W | -
seryl-tRNA synthetase | ATP + L-serine + tRNA(Ser) => AMP + diphosphate + Ser-tRNA(Ser) | cytoplasm | 6.1.1.11 | SES1 or DIA4 | 3031581
threonyl-tRNA synthetase | ATP + L-threonine + tRNA(Thr) => AMP + diphosphate + Thr-tRNA(Thr) | cytoplasm | 6.1.1.3 | THS1 | 2995918
tryptophanyl-tRNA synthetase | ATP + L-tryptophan + tRNA(Trp) => AMP + diphosphate + Trp-tRNA(Trp) | cytoplasm | 6.1.1.2 | WRS1 | 9046085
tyrosyl-tRNA synthetase | ATP + L-tyrosine + tRNA(Tyr) => AMP + diphosphate + Tyr-tRNA(Tyr) | cytoplasm | 6.1.1.1 | TYS1 | 8509419
valyl-tRNA synthetase | ATP + L-valine + tRNA(Val) => AMP + diphosphate + Val-tRNA(Val) | cytoplasm | 6.1.1.9 | VAS1 | 3294828
valyl-tRNA synthetase | ATP + L-valine + tRNA(Val) => AMP + diphosphate + Val-tRNA(Val) | mitochondrion | 6.1.1.9 | VAS1 | 3294828
arginyl-tRNA synthetase | ATP + L-arginine + tRNA(Arg) => AMP + Arg-tRNA(Arg) + diphosphate | cytoplasm | 6.1.1.19 | YDR341C | -
L-arginyl-tRNA(Arg):protein arginyltransferase | Arg-tRNA(Arg) + generic protein <=> H+ + tRNA(Arg) + L-Arginyl-protein | cytoplasm | 2.3.2.8 | ATE1 | -